One subsystem of AGORA2 Escherichia coli 2866750, a genome-scale metabolic model of Escherichia coli 2866750, version 2.01: 18 reactions and 31 genes.

1. N-Acetylneuraminate lyase, EC 4.1.3.3
   N-acetylneuraminate -> N-acetyl-D-mannosamine + Pyruvate  (cytosol)
   Genes: (WP_000224721.1 or EC2866750_RS18660) or (EC2866750_RS18660 or WP_000224721.1)

2. N-Acetyl-D-Mannosamine Kinase, EC 2.7.1.60
   N-acetyl-D-mannosamine + ATP -> N-acetyl-D-mannosamine 6-phosphate(2-) + ADP + proton  (cytosol)
   Genes: EC2866750_RS18645 or WP_000209003.1

3. N-acetylmannosamine 6-phosphate epimerase, EC 5.1.3.9
   N-acetyl-D-mannosamine 6-phosphate(2-) <-> N-acetyl-D-glucosamine 6-phosphate(2-)  (cytosol)
   Genes: EC2866750_RS18650 or WP_001356008.1

4. Phosphoacetylglucosamine Mutase, EC 5.4.2.3
   N-acetyl-D-glucosamine 6-phosphate(2-) <-> N-Acetyl-D-glucosamine 1-phosphate  (cytosol)
   Genes: WP_000090624.1 or WP_001390957.1 or EC2866750_RS24850

5. UDP-N-Acetylglucosamine Diphosphorylase, EC 2.7.7.23
   N-Acetyl-D-glucosamine 1-phosphate + proton + UTP -> Diphosphate + UDP-N-acetyl-alpha-D-glucosamine(2-)  (cytosol)
   Genes: 1116030.3.4211_5_4.peg

6. UDP-N-acetylglucosamine 2-epimerase, EC 5.1.3.14
   UDP-N-acetyl-alpha-D-glucosamine(2-) <-> UDP-N-acetyl-D-mannosamine  (cytosol)
   Genes: EC2866750_RS21655 or WP_000866670.1

7. UDP-N-acetyl-D-mannosamine oxidoreductase, EC 1.1.1.336
   Water + 2 Nicotinamide adenine dinucleotide + UDP-N-acetyl-D-mannosamine -> 3 proton + 2 Nicotinamide adenine dinucleotide - reduced + UDP-N-acetyl-D-mannosaminouronate  (cytosol)
   Genes: EC2866750_RS21660 or WP_000006625.1

8. UDP-N-acetyl-D-glucosamine 2-epimerase (Hydrolysis), EC 3.2.1.183, 5.1.3.14, 5.1.3.7
   Water + UDP-N-acetyl-alpha-D-glucosamine(2-) <-> N-acetyl-D-mannosamine + proton + UDP  (cytosol)
   Genes: WP_000866670.1 or EC2866750_RS21655

9. N-Acetyl-D-mannosamine 6-phosphate hydrolase
   N-acetyl-D-mannosamine + hydrogenphosphate <-> N-acetyl-D-mannosamine 6-phosphate(2-) + Water  (cytosol)
   Genes: WP_001388000.1

10. UDP-N-Acetylglucosamine 4-Epimerase, EC 5.1.3.7
   UDP-N-acetyl-alpha-D-glucosamine(2-) <-> UDP-N-acetyl-D-galactosamine(2-)  (cytosol)
   Genes: EC2866750_RS03640 or (WP_001265443.1 or EC2866750_RS03640)

11. UDP-N-acetylglucosamine acyltransferase, EC 2.3.1.129
   (R)-3-Hydroxytetradecanoyl-[acyl-carrier protein] + UDP-N-acetyl-alpha-D-glucosamine(2-) <-> acyl carrier protein + UDP-3-O-(3-hydroxytetradecanoyl)-N-acetylglucosamine  (cytosol)
   Genes: EC2866750_RS00895 or WP_000565966.1

12. UDP-N-acetylglucosamine 1-carboxyvinyltransferase (EC 2.5.1.7)
   Phosphoenolpyruvate + UDP-N-acetyl-alpha-D-glucosamine(2-) <-> hydrogenphosphate + UDP-N-acetyl-3-O-(1-carboxyvinyl)-D-glucosamine  (cytosol)
   Genes: EC2866750_RS18505 or WP_000357259.1

13. N-Acetylglucosamine-6-Phosphate Deacetylase, EC 3.5.1.25
   N-acetyl-D-glucosamine 6-phosphate(2-) + Water -> Acetate + D-Glucosamine 6-phosphate  (cytosol)
   Genes: WP_001324786.1 or WP_000271155.1 or EC2866750_RS03440

14. Glucosamine-6-Phosphate Deaminase, EC 3.5.99.6
   D-Glucosamine 6-phosphate + Water -> D-Fructose 6-phosphate + Ammonium  (cytosol)
   Genes: EC2866750_RS03445 or WP_001237070.1 or WP_000766897.1

15. Glutamine-Fructose-6-Phosphate Transaminase, EC 2.6.1.16
   D-Fructose 6-phosphate + L-glutamine -> D-Glucosamine 6-phosphate + L-glutamate  (cytosol)
   Genes: 1116030.3.4210.peg

16. Hexosaminidase, EC 3.2.1.52
   N,N-diacetylchitobiose + Water <-> 2 N-acetyl-D-glucosamine  (cytosol)
   Genes: WP_001387728.1

17. UDPglucosamine 4-epimerase
   UDP-glucosamine <-> UDP-galactosamine  (cytosol)
   Genes: WP_001265443.1 or EC2866750_RS03640

18. Hexokinase (D-Glucosamine:ATP), EC 2.7.1.1, 2.7.1.8
   ATP + D-Glucosamine -> ADP + D-Glucosamine 6-phosphate + proton  (cytosol)
   Genes: EC2866750_RS11670 or WP_001208134.1

Subsystem: Aminosugar metabolism